A KEGG organism pathway
Organism: Lysinibacillus sp. PLM2 (Prokaryotes > Bacteria > Bacilli > Lysinibacillus)
Derived from the reference map by orthology, which does not show that the pathway is active here.

Genes
* MTP04_25410: protein translocase subunit SecDF [K12257]
* secE (MTP04_38120): protein translocase subunit SecE [K03073]
* secG (MTP04_30250): putative protein-export membrane protein SecG [K03075]
* secY (MTP04_37720): protein translocase subunit SecY [K03076]
* yrbF (MTP04_25450): UPF0092 membrane protein YrbF [K03210]
* yidC1 (MTP04_35530): membrane protein insertase YidC 1 [K03217]
* misCA (MTP04_39430): membrane protein insertase MisCA [K03217]
* secA2 (MTP04_09040): protein translocase subunit SecA 2 [K03070; EC 7.4.2.8]
* secA (MTP04_09790): protein translocase subunit SecA [K03070; EC 7.4.2.8]
* ftsY (MTP04_12400): signal recognition particle receptor FtsY [K03110]
* ffh (MTP04_12420): signal recognition particle protein [K03106; EC 3.6.5.4]
* MTP04_20850: hypothetical protein [K03116]
* MTP04_21590: hypothetical protein [K03116]
* MTP04_21600: hypothetical protein [K03116]
* MTP04_35080: hypothetical protein [K03116]
* tatC (MTP04_20840): sec-independent protein translocase protein TatC [K03118]
* tatC2_1 (MTP04_21580): Sec-independent protein translocase protein TatCy [K03118]
* tatC2_2 (MTP04_35070): Sec-independent protein translocase protein TatCy [K03118]

The pathway described above: Bacterial secretion system - Lysinibacillus sp. PLM2
KEGG pathway lyp03070
Class: Environmental Information Processing > Membrane transport
